Escherichia coli str. K-12 substr. MG1655 (jmcamza/biotech-strains-gems), a genome-scale metabolic model of Escherichia coli: subsystems with one or two reactions
The model file names no subsystems; reactions are grouped by the subsystem or pathway that their identifiers have in BiGG, VMH, KEGG or MetaCyc, so a group may be only a fragment of its pathway.

- CoA + 3-Oxoadipyl-CoA => Acetyl-CoA + Succinyl-CoA in the cytosol. 3-oxoadipyl-CoA thiolase (EC 2.3.1.174), encoded by NP_415915.1 or NP_417321.2.
Subsystem: Benzoate degradation

- 4-Aminobutanal + H2O + NADP+ => 4-Aminobutanoate + 2 H+ + NADPH in the cytosol. 4-Aminobutyraldehyde:NAD+ oxidoreductase (EC 1.2.1.3), encoded by NP_417078.4 or NP_418045.4.
Subsystem: Urea cycle and metabolism of amino groups

- Crotonoyl-CoA + H+ + NADH => Butanoyl-CoA + NAD+ in the cytosol. Acyl-CoA dehydrogenase (butanoyl-CoA) (EC 1.3.99.2), encoded by NP_416210.4.
- H+ + Trans-Hex-2-enoyl-CoA + NADH => Hexanoyl-CoA (n-C6:0CoA) + NAD+ in the cytosol. Acyl-CoA dehydrogenase (hexanoyl-CoA) (EC 1.3.1.44), encoded by NP_414756.2 or NP_416210.4.
Subsystem: Fatty Acid Degradation

- Acyl carrier protein + H2O => Apoprotein + H+ + Pantetheine 4'-phosphate in the cytosol. [acyl-carrier-protein] phosphodiesterase (EC 3.1.4.14), encoded by NP_415421.1.
Subsystem: Vitamins & Cofactor Biosynthesis

- CoA + H2O => 2 H+ + Pantetheine 4'-phosphate + Adenosine 3',5'-bisphosphate in the cytosol. Acyl Carrier Protein Synthase (EC 3.6.1.-), encoded by NP_416327.1.
- 2 S-Adenosyl-L-methionine + Coproporphyrinogen III + 2 NADPH + 2 Ferredoxin (oxidized form 4:2) => 2 CO2 + 2 5'-Deoxyadenosine + 2 H+ + 2 L-Methionine + 2 NADP+ + Protoporphyrinogen IX + 2 Ferredoxin (reduced form 4:2) in the cytosol. Oxygen Independent coproporphyrinogen-III oxidase, encoded by NP_415194.1.
Subsystem: Vitamins and Cofactor Biosynthesis

- NAD+ + Dihydrolipoamide => H+ + NADH + Lipoamide in the cytosol. Pyruvate dehydrogenase (dihydrolipoamide dehydrogenase) reversible (EC 1.8.1.4), encoded by NP_414838.2.
- 2-Oxoglutarate + H+ + Lipoamide <=> CO2 + S Succinyldihydrolipoamide in the cytosol. Oxoglutarate dehydrogenase (lipoamide) (EC 1.2.4.2), no gene assigned.
Subsystem: TCA cycle

- Formaldehyde + H2O + NAD+ => Formate + 2 H+ + NADH in the cytosol. Aldehyde dehydrogenase  formaldehyde  NAD (EC 1.2.1.46), encoded by NP_414859.1.
Subsystem: Redox Metabolism

- Allantoin [extracellular space] + H+ [extracellular space] <=> Allantoin [cytosol] + H+ [cytosol]. Allantoin transport in via proton symport, encoded by NP_415044.4.
Subsystem: Purine metabolism

- Ornithine [cytosol] + L-Arginine [extracellular space] <=> L-Arginine [cytosol] + Ornithine [extracellular space]. Arginine/ornithine antiporter, encoded by NP_416122.1.
Subsystem: ARG transport

- Betaine aldehyde + H2O + NAD+ => Glycine betaine + 2 H+ + NADH in the cytosol. Betaine-aldehyde dehydrogenase (EC 1.2.1.8), encoded by NP_414846.1.
Subsystem: Glycine, serine and threonine metabolism

- Betaine aldehyde + H2O + NADP+ => Glycine betaine + 2 H+ + NADPH in the cytosol. Betaine-aldehyde dehydrogenase (EC 1.2.1.8), encoded by NP_414846.1.
- H2O + Choline sulfate => Choline + H+ + Sulfate in the cytosol. CHOLINE-SULFATASE-RXN (EC 3.1.6.6), encoded by NP_418134.1.
Subsystem: Alternate Carbon and Nitrogen source, Amines and Polyamines Metabolism

- NAD+ + R R 2 3 Butanediol <=> H+ + NADH + R Acetoin in the cytosol. R R  butanediol dehydrogenase (EC 1.1.1.4), encoded by NP_416290.1.
- CO2 + H2O <=> H+ + Bicarbonate in the cytosol. HCO3 equilibration reaction (EC 4.2.1.1), encoded by NP_414577.2 or NP_414668.1 or NP_414873.1 (can also be spontaneous).
Subsystem: Butanoate metabolism

- Phosphate + Cellobiose <=> D-Glucose 1-phosphate + D-Glucose in the cytosol. Cellobiose phosphorylase (EC 2.4.1.20), no gene assigned.
Subsystem: Cellulose Metabolism

- Choline + NAD+ => Betaine aldehyde + H+ + NADH in the cytosol. Choline dehydrogenase (EC 1.1.1.1), encoded by NP_414845.1 or NP_415757.1 or YP_026233.1.
Subsystem: Other Amino Acid Metabolism

- 2-Dehydro-3-deoxy-D-gluconate [extracellular space] + H+ [extracellular space] <=> 2-Dehydro-3-deoxy-D-gluconate [cytosol] + H+ [cytosol]. 2-dehydro-3-deoxy-D-gluconate transport via proton symport, reversible, encoded by NP_418345.2.
- H+ [extracellular space] + D-Sorbitol [extracellular space] => H+ [cytosol] + D-Sorbitol [cytosol]. D sorbitol transport in via proton symport, encoded by NP_418114.4.
Subsystem: Secondary transporters

- (S)-Dihydroorotate + Menaquinone 6 <=> Orotate + Menaquinol 6 in the cytosol. DHORD3 (EC 1.3.3.1), no gene assigned.
Subsystem: UTP/CTP de novo Synthesis

- Formate + NAD+ => CO2 + NADH in the cytosol. Formate dehydrogenase (EC 1.2.1.2), encoded by NP_416018.1 and NP_418331.1.
Subsystem: Methane metabolism

- Methanesulfonate + O2 + Flavin mononucleotide reduced => Formaldehyde + FMN + H+ + H2O + Sulfite in the cytosol. FmnRD dependent monooxygenase  methanesulfonate, no gene assigned.
- 4 H+ + 3 NADPH + Sulfite => 3 H2O + Hydrogen sulfide + 3 NADP+ in the cytosol. Sulfite reductase  NADPH2 (EC 1.8.1.2), encoded by NP_418198.1.
Subsystem: Phosphate and sulfur

- 2 Flavodoxin semi oxidized + NADPH => 2 Flavodoxin reduced + H+ + NADP+ in the cytosol. Flavodoxin reductase (NADPH), encoded by (NP_415210.1 and NP_418359.1) or (NP_417371.1 and NP_418359.1).
Subsystem: Iron uptake and metabolism

- FMN + H+ + NADPH => NADP+ + Flavin mononucleotide reduced in the cytosol. FMN reductase  NADPH dependent, encoded by NP_415372.1.
Subsystem: Membrane bioenergetics

- Glycolate + O2 => Glyoxylate + Hydrogen peroxide in the cytosol. Glycolate oxidase (EC 1.1.3.15), encoded by NP_416202.1 or YP_026183.1.
- Glyoxylate + H2O + NAD+ => 2 H+ + NADH + Oxalate in the cytosol. Glyoxylate oxidase, encoded by NP_417078.4 or NP_418045.4.
Subsystem: Glyoxylate and dicarboxylate metabolism

- 2 Reduced glutathione + Hydrogen peroxide => Oxidized glutathione + 2 H2O in the cytosol. Glutathione peridoxase (EC 1.11.1.9), encoded by NP_416225.1.
Subsystem: Glutathione metabolism

- 2-Hydroxyhepta-2-4-dienedioate <=> 2-Oxohept-3-ene-1,7-dioate in the cytosol. 2-hydroxyhepta-2,4-diene-1,7-dioate isomerase, encoded by NP_415698.1 or NP_416598.1.
- H2O + 2-Oxohept-3-ene-1,7-dioate => 2,4-Dihydroxyhept-2-enedioate in the cytosol. 2-oxo-hept-3-ene-1,7-dioate hydratase (EC 4.2.1.-), encoded by NP_416602.1.
Subsystem: Tyrosine metabolism

- Myo-Inositol + NAD+ => H+ + NADH + 2-Inosose in the cytosol. Inositol 2-dehydrogenase (EC 1.1.1.18), encoded by NP_415831.1.
Subsystem: Central Metabolism

- H+ + H2O + 5-Methylcytosine <=> Ammonium + Thymine in the cytosol. 5-Methylcytosine aminohydrolase (EC 3.5.4.1), encoded by NP_417054.2.
Subsystem: Nucleotide Metabolism

- 2-C-methyl-D-erythritol 2,4-cyclodiphosphate + H+ => 1-hydroxy-2-methyl-2-(E)-butenyl 4-diphosphate + H2O in the cytosol. 2C-methyl-D-erythritol 2,4 cyclodiphosphate dehydratase, encoded by NP_417010.1.
Subsystem: Polyprenyl Metabolism

- D-Glucose 6-phosphate => 1D-myo-Inositol 1-phosphate in the cytosol. Myo Inositol 1 phosphate synthase (EC 5.5.1.4), no gene assigned.
Subsystem: Inositol phosphate metabolism

- CoA + NAD+ + Propanal <=> H+ + NADH + Propanoyl-CoA in the cytosol. Methylmalonate-semialdehyde dehydrogenase (propanol) (EC 1.2.1.87), encoded by NP_416950.1.
Subsystem: 1 2 Propanediol Catabolism

- Maltose + Phosphate => D-Glucose + Beta D Glucose 1 phosphate in the cytosol. Maltose phosphorylase (EC 2.4.1.8), encoded by NP_415832.1.
- H2O + Trehalose => 2 D-Glucose in the extracellular space. Alpha,alpha-trehalase (EC 3.2.1.28), encoded by NP_415715.1.
Subsystem: Starch and sucrose metabolism

- 4.5 H+ [cytosol] + NADH [cytosol] + Ubiquinone-8 [cytosol] => NAD+ [cytosol] + Ubiquinol-8 [cytosol] + 3.5 H+ [extracellular space]. NADH dehydrogenase (ubiquinone-8 & 3.5 protons) (EC 1.6.5.3), encoded by NP_416779.2 and NP_416780.1 and NP_416781.1 and NP_416782.1 and NP_416783.1 and NP_416784.1 and NP_416785.1 and NP_416786.4 and NP_416787.1 and NP_416788.1 and NP_416789.2 and NP_416790.1 and NP_416791.3.
Subsystem: Oxidoreduction of electron transfer metabolites

- H+ + NADPH + Menaquinone 6 => NADP+ + Menaquinol 6 in the cytosol. NADPHQR, encoded by NP_414588.1.
Subsystem: Respiratory chain

- H+ + Ammonia <=> Ammonium in the cytosol. Ammomnium proton dissociation, spontaneous (no gene).
Subsystem: Other

- ATP + H2O => ADP + H+ + Phosphate in the cytosol. Nucleoside-triphosphatase (ATP) (EC 3.6.4.9), encoded by NP_415183.1 or NP_417021.1 or NP_417645.1 or NP_418585.4.
- ATP + H2O => ADP + H+ + Phosphate in the cytosol. ATP maintenance requirement (EC 3.6.1.15, 3.6.1.3, 3.6.1.5), spontaneous (no gene).
Subsystem: Biomass and maintenance functions

- DTDP-L-rhamnose + Undecaprenyl diphospho N-acetyl-glucosamine => DTDP + H+ + Rhamanosyl-N-acetylglucosamyl-undecaprenyl diphosphate in the cytosol. Rhamnosyltransferase (LPS O16 antigen biosynthesis), no gene assigned.
Subsystem: Arabinogalactan biosynthesis

- Carbamoyl phosphate + L Ornithine <=> L-Citrulline + H+ + Phosphate in the cytosol. Ornithine carbamoyltransferase (EC 2.1.3.3), encoded by YP_026185.1.
Subsystem: Amino acids and related molecules

- ATP [cytosol] + H2O [cytosol] + Ornithine [extracellular space] => ADP [cytosol] + H+ [cytosol] + Ornithine [cytosol] + Phosphate [cytosol]. Ornithine transport via ABC system (EC 3.6.3.21), encoded by NP_416809.1 and NP_416810.1 and NP_416811.1 and NP_416813.1.
Subsystem: ORN transport

- N2-Acetyl-L-ornithine + L-Glutamate <=> N-Acetyl-L-glutamate + Ornithine in the cytosol. Ornithine transacetylase (EC 2.3.1.35), encoded by NP_415854.4.
- L-Homoserine + O-Phospho-L-serine => O-Phospho-L-homoserine + L-Serine in the cytosol. Phosphoserine:homoserine phosphotransferase, encoded by NP_417858.4.
Subsystem: Amino Acid Metabolism

- H+ + L-Phenylalanine => CO2 + Phenethylamine in the cytosol. L-Phenylalanine carboxy-lyase (EC 4.1.1.53), no gene assigned.
- H2O + O2 + Phenethylamine => Hydrogen peroxide + Ammonium + Phenylacetaldehyde in the cytosol. Phenethylamine oxidase (EC 1.4.3.6), encoded by NP_415904.3.
Subsystem: Phenylalanine metabolism

- ATP + Diphosphate => ADP + Inorganic triphosphate in the cytosol. Polyphosphate kinase, encoded by NP_416996.1.
- ATP + Phosphate => ADP + Diphosphate in the cytosol. Polyphosphate kinase, encoded by NP_416996.1.
Subsystem: Respiration

- ATP + D-Ribulose 5-phosphate => ADP + H+ + D-Ribulose 1,5-bisphosphate in the cytosol. Phosphoribulokinase (EC 2.7.1.19), encoded by NP_417814.1.
Subsystem: Calvin cycle/Pentose phosphate pathway

- O2 + Pyridoxine => Hydrogen peroxide + Pyridoxal in the cytosol. Pyridoxine oxidase (EC 1.4.3.5), encoded by NP_418588.1.
Subsystem: Vitamin B6 metabolism

- H2O + Raffinose => D-Fructose + Melibiose in the cytosol. Raffinose hydrolyzing enzyme (EC 3.2.1.26), encoded by NP_416497.1.
Subsystem: Raffinose Metabolism

- H2O + Raffinose => D-Fructose + Melibiose in the periplasm. Raffinose hydrolase (EC 3.2.1.26), encoded by NP_416497.1.
Subsystem: Alternate Carbon source

- O2 + D-Ribulose 1,5-bisphosphate => 2-Phosphoglycolate + 3-Phospho-D-glycerate + 2 H+ in the cytosol. Ribulose-bisphosphate carboxylase (EC 4.1.1.39), no gene assigned.
Subsystem: Carbon fixation

- Phosphoenolpyruvate [cytosol] + D-Sorbitol [extracellular space] => Pyruvate [cytosol] + D-Sorbitol 6-phosphate [cytosol]. D-sorbitol transport via PEP:Pyr PTS, encoded by NP_416910.1 and NP_416911.1 and NP_417184.1 and YP_026180.1 and YP_026181.1.
Subsystem: PEP-dependent transporter

- ATP [cytosol] + H2O [cytosol] + Succinate [extracellular space] => ADP [cytosol] + H+ [cytosol] + Phosphate [cytosol] + Succinate [cytosol]. Succinate transport via ABC system, encoded by NP_418036.1.
Subsystem: SUCC transport

- Succinate [cytosol] + Fumarate [extracellular space] <=> Fumarate [cytosol] + Succinate [extracellular space]. Succinate:fumarate antiporter, encoded by NP_415154.1 or NP_418547.1 or NP_418561.1.
Subsystem: FUM transport

- Hydrogen peroxide + Reduced thioredoxin => 2 H2O + Oxidized thioredoxin in the cytosol. Hydrogen peroxide reductase (thioredoxin) (EC 1.11.1.16), encoded by NP_416225.1 or (NP_415025.4 and NP_416975.1) or (NP_416975.1 and NP_417077.1) or (NP_416975.1 and NP_418228.2).
Subsystem: Cofactor and Prosthetic Group Metabolism

- H2O + Thiamin => 4-Amino-5-hydroxymethyl-2-methylpyrimidine + 4-Methyl-5-(2-hydroxyethyl)-thiazole + H+ in the cytosol. Thiaminase (EC 3.5.99.2), no gene assigned.
Subsystem: Thiamine metabolism

- 2-Oxoglutarate + L-Tryptophan <=> L-Glutamate + Indolepyruvate in the cytosol. Tryptophan transaminase (EC 2.6.1.27), encoded by NP_415352.1 or NP_415956.1 or NP_418478.1 or NP_418760.1.
Subsystem: Tryptophan metabolism

- 2 H2O + O2 + Urate => Allantoin + CO2 + Hydrogen peroxide in the cytosol. Uricase (EC 1.7.3.3), encoded by NP_416479.1.
Subsystem: Nucleotides and nucleic acids